AGORA2 Bacteroides xylanisolvens SD CC 1b: Terpenoid backbone biosynthesis
Organism: Bacteroides xylanisolvens SD CC 1b
10 reactions and 8 genes.

- Glyceraldehyde 3-phosphate + H+ + Pyruvate => CO2 + 1-deoxy-D-xylulose 5-phosphate in the cytosol. 1-deoxy-D-xylulose 5-phosphate synthase (EC 4.1.3.37), encoded by 702447.3.2375.peg or 702447.3.4117.peg.
- 1-deoxy-D-xylulose 5-phosphate + H+ + NADPH <=> 2-C-methyl-D-erythritol 4-phosphate + NADP+ in the cytosol. 1-deoxy-D-xylulose reductoisomerase, reversible (EC 1.1.1.267), encoded by 702447.3.peg.3297.
- 2-C-methyl-D-erythritol 4-phosphate + CTP + H+ => 4-(cytidine 5-diphospho)-2-C-methyl-D-erythritol + Diphosphate in the cytosol. 2-C-methyl-D-erythritol 4-phosphate cytidylyltransferase (EC 2.7.7.60), encoded by 702447.3.peg.1028.
- 4-(cytidine 5-diphospho)-2-C-methyl-D-erythritol + ATP => 2-phospho-4-(cytidine 5-diphospho)-2-C-methyl-D-erythritol + ADP + H+ in the cytosol. 4-(cytidine 5-diphospho)-2-C-methyl-D-erythritol kinase (EC 2.7.1.148), encoded by 702447.3.peg.761.
- 2-phospho-4-(cytidine 5-diphospho)-2-C-methyl-D-erythritol => 2-C-methyl-D-erythritol 2,4-cyclodiphosphate + CMP in the cytosol. 2-C-methyl-D-erythritol 2,4-cyclodiphosphate synthase (EC 4.6.1.12), encoded by 702447.3.peg.1000.
- 2-C-methyl-D-erythritol 2,4-cyclodiphosphate + NADH => 1-hydroxy-2-methyl-2-(E)-butenyl 4-diphosphate + H2O + NAD+ in the cytosol. 2C-methyl-D-erythritol 2,4 cyclodiphosphate dehydratase (EC 1.17.7.1), encoded by 702447.3.peg.3904.
- 1-hydroxy-2-methyl-2-(E)-butenyl 4-diphosphate + H+ + NADH => Dimethylallyl diphosphate + H2O + NAD+ in the cytosol. 1-hydroxy-2-methyl-2-(E)-butenyl 4-diphosphate reductase (dmpp) (EC 1.17.1.2), encoded by 702447.3.peg.3856.
- 1-hydroxy-2-methyl-2-(E)-butenyl 4-diphosphate + H+ + NADPH <=> Dimethylallyl diphosphate + H2O + NADP+ in the cytosol. 4-hydroxy-3-methylbut-2-enyl diphosphate reductase (NADP), reversible (EC 1.17.1.2), encoded by 702447.3.peg.3856.
- 1-hydroxy-2-methyl-2-(E)-butenyl 4-diphosphate + H+ + NADH => H2O + Isopentenyl diphosphate + NAD+ in the cytosol. 1-hydroxy-2-methyl-2-(E)-butenyl 4-diphosphate reductase (ipdp) (EC 1.17.1.2), encoded by 702447.3.peg.3856.
- 1-hydroxy-2-methyl-2-(E)-butenyl 4-diphosphate + H+ + NADPH => H2O + Isopentenyl diphosphate + NADP+ in the cytosol. isopentenyl-diphosphateNAD(P)+ oxidoreductase (EC 1.17.1.2), encoded by 702447.3.peg.3856.

Genes: 702447.3.peg.761, 702447.3.peg.3856, 702447.3.peg.3297, 702447.3.2375.peg, 702447.3.4117.peg, 702447.3.peg.3904, 702447.3.peg.1000, 702447.3.peg.1028